Oxidative Phosphorylation in Thioalkalivibrio versutus
Subsystem of KBase model GCF_001020955.1, a genome-scale metabolic model of Thioalkalivibrio versutus. It holds 11 reactions and 16 genes.
The model file names no subsystems; reactions are grouped by the subsystem or pathway that their identifiers have in BiGG, VMH, KEGG or MetaCyc, so a group may be only a fragment of its pathway.

1. succinate dehyrdogenase (rxn10126_c0)
   FADH2 + Ubiquinone-8 -> FAD + H+ + Ubiquinol-8  (cytosol)
   Genes: (TVD_RS08040 and TVD_RS08050) or TVD_RS08060 or TVD_RS08055

2. NAD(P) transhydrogenase (rxn10125_c0), EC 1.6.1.1
   NADH [cytosol] + NADP [cytosol] + 2 H+ [extracellular space] <-> NAD [cytosol] + NADPH [cytosol] + 2 H+ [cytosol]
   Genes: TVD_RS01615 and TVD_RS01605 and TVD_RS01610

3. Nitrate reductase (Ubiquinol-8) (rxn10120_c0), EC 1.7.99.4
   2 H+ [cytosol] + Nitrate [cytosol] + Ubiquinol-8 [cytosol] -> H2O [cytosol] + 2 H+ [extracellular space] + Nitrite [cytosol] + Ubiquinone-8 [cytosol]
   Genes: TVD_RS03430

4. Nitrate reductase (Menaquinol-8) (rxn10121_c0)
   2 H+ [cytosol] + Nitrate [cytosol] + Menaquinol 8 [cytosol] <-> H2O [cytosol] + 2 H+ [extracellular space] + Nitrite [cytosol] + Menaquinone 8 [cytosol]
   Genes: TVD_RS03420 or TVD_RS03430

5. Trimethylamine N-oxide reductase (menaquinol 8) (rxn09313_c0)
   H+ + (CH3)3NO + Menaquinol 8 <-> H2O + (CH3)3N + Menaquinone 8  (cytosol)
   Genes: TVD_RS12925 and TVD_RS12915 and TVD_RS12920

6. Trimethylamine N-oxide reductase (demethylmenaquinol 8) (rxn09315_c0)
   H+ + (CH3)3NO + 2-Demethylmenaquinol 8 <-> H2O + (CH3)3N + 2-Demethylmenaquinone 8  (cytosol)
   Genes: TVD_RS12925 and TVD_RS12915 and TVD_RS12920

7. quinone reductase (rxn08976_c0), EC 1.6.5.2, 1.6.5.3
   NADH + H+ + 2-Demethylmenaquinone 8 -> NAD + 2-Demethylmenaquinol 8  (cytosol)
   Genes: TVD_RS09800

8. Dimethyl sulfoxide reductase (Demethylmenaquinol 8) (rxn08356_c0)
   DMSO + 2-Demethylmenaquinol 8 <-> H2O + Methyl sulfide + 2-Demethylmenaquinone 8  (cytosol)
   Genes: TVD_RS12925 and TVD_RS12915 and TVD_RS12920

9. Dimethyl sulfoxide reductase (Menaquinol 8) (rxn08354_c0)
   DMSO + Menaquinol 8 <-> H2O + Methyl sulfide + Menaquinone 8  (cytosol)
   Genes: TVD_RS12925 and TVD_RS12915 and TVD_RS12920

10. NADH dehydrogenase (menaquinone-8 & 0 protons) (rxn08971_c0), EC 1.6.5.3
   NADH + H+ + Menaquinone 8 -> NAD + Menaquinol 8  (cytosol)
   Genes: TVD_RS09800

11. cytochrome oxidase bd (menaquinol-8: 2 protons) (rxn10806_c0)
   0.5 O2 [cytosol] + 2 H+ [cytosol] + Menaquinol 8 [cytosol] -> H2O [cytosol] + 2 H+ [extracellular space] + Menaquinone 8 [cytosol]
   Genes: TVD_RS02095 or (TVD_RS02090 and TVD_RS07440) or TVD_RS08060